# Endocytosis - Rhizobium leguminosarum bv. trifolii WSM2304
KEGG pathway rlt04144
Organism: Rhizobium leguminosarum bv. trifolii WSM2304 (Prokaryotes > Bacteria > Alphaproteobacteria > Rhizobium)
Projected from a reference pathway through KEGG orthologs, so not all of it need apply to this organism.
Only part of this genome's gene assignments is listed here.
Class: Cellular Processes > Transport and catabolism

## Genes
Rleg2_5425: phospholipase D/Transphosphatidylase [K01115; EC 3.1.4.4]
